AGORA2 Enterococcus faecalis TX0031, a genome-scale metabolic model of Enterococcus faecalis TX0031: subsystems with one or two reactions

1. 3-cyano-L-alanine carboxy-lyase (3-aminopropiononitrile-forming)
   L-3-Cyanoalanine + 2 H+ <=> 3-Aminopropiononitrile + CO2  (cytosol)
   Genes: WP_002355939.1
2. (Z)-phenylacetaldehyde-oxime hydro-lyase
   (Z)-Phenylacetaldehyde oxime <=> Benzyl cyanide + H2O  (cytosol)
   Genes: WP_002355728.1 or HMPREF9502_RS10255
Subsystem: Cyanoamino acid metabolism

1. 3-Hydroxypropionyl-CoA hydro-lyase
   3-hydroxypropanoyl-CoA(4-) <=> H2O + acryloyl-CoA(4-)  (cytosol)
   Genes: WP_002357164.1
Subsystem: Carbon fixation pathways in prokaryotes

1. 4-Nitrophenyl phosphate phosphohydrolase, EC 3.1.3.1, 3.1.3.2, 3.1.3.41
   4-nitrophenyl phosphate(2-) + H2O => H+ + phosphate + 4-Hydroxynitrobenzene, p-Nitrophenol  (cytosol)
   Genes: WP_002361977.1 or HMPREF9502_RS03515 or WP_002357548.1 or WP_002355086.1
2. Mandelonitrile benzaldehyde-lyase
   Benzaldehyde cyanohydrin <=> Benzaldehyde + hydrogen cyanide  (cytosol)
   Genes: WP_002354907.1
Subsystem: Aminobenzoate degradation

1. acetyl-CoA:pseudotropine O-acetyltransferase
   Acetyl-CoA + Pseudotropine <=> Acetylpseudotropine + CoA  (cytosol)
   Genes: HMPREF9502_RS14070
2. acyl-CoA:pseudotropine O-acyltransferase
   Acyl coenzyme A + Pseudotropine <=> CoA + H+ + O-Acylpseudotropine  (cytosol)
   Genes: HMPREF9502_RS14070
Subsystem: Tropane, piperidine and pyridine alkaloid biosynthesis

1. biuret amidohydrolase
   Biuret + H2O <=> Allophanate + Ammonium  (cytosol)
   Genes: WP_002389420.1 or HMPREF9502_RS11695 or HMPREF9502_RS11435 or WP_002354981.1
2. Biuret amidohydrolase
   Biuret + H2O + H+ <=> CO2 + Ammonium + Urea  (cytosol)
   Genes: WP_002389420.1 or HMPREF9502_RS11435 or HMPREF9502_RS11695 or WP_002354981.1
Subsystem: Atrazine degradation

1. (3S)-citryl-CoA oxaloacetate-lyase (acetyl-CoA-forming)
   (3S)-Citryl-CoA <=> Acetyl-CoA + H+ + Oxaloacetate  (cytosol)
   Genes: WP_002389176.1
2. methyloxaloacetate carboxy-lyase (2-oxobutanoate-forming)
   2-Oxobutanoate + CO2 <=> H+ + Methyloxaloacetate  (cytosol)
   Genes: HMPREF9502_RS10500 or WP_002355778.1
Subsystem: C5-branched dibasic acid metabolism

1. Caffeate carboxy-lyase
   trans-caffeate + H+ <=> 3,4-Dihydroxystyrene + CO2  (cytosol)
   Genes: WP_002355939.1
Subsystem: Caffeine metabolism

1. 4-Carboxymethyl-4-methylbut-2-en-1,4-olide methylmutase
   4-Methylmuconolactone <=> 3-Methylmuconolactone  (cytosol)
   Genes: WP_002357268.1
Subsystem: Toluene degradation

1. 2,3-Dimethylmalate pyruvate-lyase
   2,3-Dimethylmalate <=> Propionate + Pyruvate  (cytosol)
   Genes: WP_002361188.1
Subsystem: Nicotine degradation

1. 2, 3-Dioxo-L-Gulonate Decarboxylase (L-Lyxonate-Forming), EC 4.1.1.-
   (4R,5S)-4,5,6-trihydroxy-2,3-dioxohexanoate + H2O => CO2 + L-lyxonate  (cytosol)
   Genes: WP_002355939.1
2. 2, 3-Dioxo-L-Gulonate Decarboxylase (L-Xylonate-Forming), EC 4.1.1.-
   (4R,5S)-4,5,6-trihydroxy-2,3-dioxohexanoate + H2O => CO2 + L-xylonate  (cytosol)
   Genes: WP_002355939.1
Subsystem: Vitamin C metabolism

1. B-galactosidase (Lactulose)
   H2O + Lactulose => D-Fructose + D-Galactose  (cytosol)
   Genes: 749499.3.321_15.peg
Subsystem: Heparan sulfate degradation

1. Glycodeoxycholate hydrolysis by bile salt hydrolase (EC 3.5.1.24)
   Glycodeoxycholic Acid + H2O => deoxycholic acid + Glycine + H+  (extracellular space)
   Genes: WP_002366997.1 or WP_002357223.1 or WP_002393969.1 or WP_002357562.1 or WP_002356249.1 or WP_002392536.1
2. Taurodeoxycholate hydrolysis by bile salt hydrolase (EC 3.5.1.24)
   H2O + Taurodeoxycholic acid => deoxycholic acid + Taurine  (extracellular space)
   Genes: WP_002356249.1 or WP_002392536.1 or WP_002393969.1 or WP_002357562.1 or WP_002357223.1 or WP_002366997.1
Subsystem: Bile acid metabolism

1. geranyl-diphosphate diphosphate-lyase [(3R)-linalool-forming]
   Geranyl diphosphate + H2O <=> (3R)-Linalool + Diphosphate  (cytosol)
   Genes: HMPREF9502_RS10680 or WP_002355823.1
2. geranial:NAD+ oxidoreductase
   H2O + NAD+ + trans-Citral <=> Geranic acid + 2 H+ + NADH  (cytosol)
   Genes: HMPREF9502_RS05650 or WP_002381968.1
Subsystem: Geraniol degradation

1. glutamyl-tRNA reductase, EC 1.2.1.70
   L-Glutamyl-tRNA(Glu) + H+ + NADPH => L-Glutamate 1-semialdehyde + NADP+ + tRNA (Glu)  (cytosol)
2. Glutamyl-tRNA synthetase, EC 6.1.1.17
   ATP + L-glutamate + tRNA (Glu) => AMP + L-Glutamyl-tRNA(Glu) + Diphosphate  (cytosol)
   Genes: HMPREF9502_RS08830
Subsystem: tRNA Charging

1. GTP Cyclohydrolase I, EC 3.5.4.16
   GTP + H2O => 7,8-dihydroneopterin 3-triphosphate(4-) + Formate + H+  (cytosol)
   Genes: 749499.3.1776_1.peg
Subsystem: Tetrahydrobiopterin metabolism

1. 2-Hydroxy-3-carboxy-6-oxo-7-methylocta-2,4-dienoate carboxy-lyase
   2-Hydroxy-3-carboxy-6-oxo-7-methylocta-2,4-dienoate + H+ <=> 2-Hydroxy-6-oxo-7-methylocta-2,4-dienoate + CO2  (cytosol)
   Genes: WP_002355939.1
Subsystem: Xylene degradation

1. Beta-Galactosidase, EC 3.2.1.23
   gibberellin A1(1-) + H2O => GA2 + D-Galactose  (cytosol)
   Genes: WP_033591507.1 or WP_002357247.1 or HMPREF9502_RS13390
Subsystem: Glycosphingolipid metabolism

1. isochorismatase, EC 3.3.2.1
   H2O + Isochorismate => 2,3-Dihydro-2,3-dihydroxybenzoate + Pyruvate  (cytosol)
   Genes: WP_002354831.1 or HMPREF9502_RS11545
Subsystem: Biosynthesis of siderophore group nonribosomal peptides

1. 3-deoxy-manno-octulosonate cytidylyltransferase, EC 2.7.7.38
   CTP + 3-Deoxy-D-manno-2-octulosonate => CMP-3-deoxy-D-manno-octulosonate + Diphosphate  (cytosol)
   Genes: WP_002359680.1 or HMPREF9502_RS16000
2. dTDP-4-dehydrorhamnose reductase, reversible, EC 1.1.1.133
   dTDP-4-dehydro-6-deoxy-L-mannose(2-) + H+ + NADPH <=> dTDP-L-rhamnose + NADP+  (cytosol)
   Genes: HMPREF9502_RS03590 or HMPREF9502_RS03590
Subsystem: Lipopolysaccharide biosynthesis

1. [Protein]-L-serine epimerase
   Protein serine <=> [Protein]-D-serine  (cytosol)
   Genes: WP_002388806.1 or HMPREF9502_RS07605
2. ATP:protein-L-histidine N(pi)-phosphotransferase
   ATP + Protein histidine => ADP + H+ + Protein N-pros-phosphohistidine  (cytosol)
   Genes: HMPREF9502_RS12880 or WP_002357064.1
Subsystem: Histone phosphorylation

1. cis-2-Methyl-5-isopropylhexa-2,5-dienal dehydrogenase
   cis-2-Methyl-5-isopropylhexa-2,5-dienal + H2O + NAD+ <=> cis-2-Methyl-5-isopropylhexa-2,5-dienoic acid + 2 H+ + NADH  (cytosol)
   Genes: HMPREF9502_RS05650 or WP_002381968.1
2. trans-2-Methyl-5-isopropylhexa-2,5-dienal dehydrogenase
   H2O + NAD+ + trans-2-Methyl-5-isopropylhexa-2,5-dienal <=> 2 H+ + NADH + trans-2-Methyl-5-isopropylhexa-2,5-dienoic acid  (cytosol)
   Genes: HMPREF9502_RS05650 or WP_002381968.1
Subsystem: Limonene and pinene degradation

1. N-Methyl-2-oxoglutaramate methylamidohydrolase
   H2O + N-Methyl-2-oxoglutaramate <=> 2-Oxoglutarate + methylammonium  (cytosol)
   Genes: WP_002354954.1 or WP_002393744.1 or WP_002361263.1
Subsystem: Primary amine metabolism

1. 3-oxopropanoate synthase, EC 4.1.1.-
   Acetaldehyde + CO2 => H+ + 3-oxopropanoate  (cytosol)
   Genes: WP_002355939.1
Subsystem: Chloroalkane and chloroalkene degradation

1. Oxaloacetate Decarboxylase, EC 1.1.1.38, 1.1.1.40, 4.1.1.-, 4.1.1.3
   H+ + Oxaloacetate => CO2 + Pyruvate  (cytosol)
   Genes: HMPREF9502_RS07345 or HMPREF9502_RS07385 or HMPREF9502_RS07380 or HMPREF9502_RS07340 or (WP_002355778.1 or HMPREF9502_RS10500)
2. ATP:(R)-Glycerate 3-Phosphotransferase Ec:2.7.1.31
   ATP + D-glycerate => 3-Phospho-D-glycerate + ADP + H+  (cytosol)
   Genes: HMPREF9502_RS16535 or WP_002356517.1
Subsystem: Unassigned

1. Inorganic Diphosphatase, EC 3.6.1.1
   H2O + Diphosphate => H+ + 2 phosphate  (cytosol)
   Genes: WP_002360265.1 or HMPREF9502_RS14310
Subsystem: Oxidative phosphorylation

1. RE1944, EC 2.3.1.65
   ATP + Lipoate <=> lipoyl-AMP(1-) + Diphosphate  (cytosol)
   Genes: HMPREF9502_RS06260 or HMPREF9502_RS04500
Subsystem: Lipoate metabolism

1. Hypotaurine:NAD+ Oxidoreductase
   H2O + Hypotaurine + NAD+ <=> H+ + NADH + Taurine  (cytosol)
   Genes: WP_002354732.1
2. L-arginine:taurine amidinotransferase
   L-arginine + Taurine <=> Ornithine + Taurocyamine  (cytosol)
   Genes: HMPREF9502_RS07290
Subsystem: Taurine and hypotaurine metabolism

1. ATP:Pantothenate 4-Phosphotransferase, EC 2.7.1.33
   N-[(R)-pantothenoyl]-L-cysteinate + ATP <=> N-((R)-4-Phosphopantothenoyl)-L-cysteine + ADP + H+  (cytosol)
   Genes: HMPREF9502_RS08410
Subsystem: CoA catabolism

1. Alcohol Dehydrogenase Bile Acid Biosynthesis
   NAD+ + 5beta-cholestane-3alpha,7alpha,26-triol <=> H+ + NADH + 3alpha,7alpha-dihydroxy-5beta-cholestan-26-al  (cytosol)
   Genes: HMPREF9502_RS14200 or HMPREF9502_RS10485 or WP_002357501.1 or WP_002354901.1
Subsystem: Bile acid synthesis